160491.19 (emmamglass/Bacterial_Pathogens_GENRE_Database): genome-scale metabolic model of Streptococcus pyogenes str. Manfredo
File 160491.19.sbml in the GitHub repository emmamglass/Bacterial_Pathogens_GENRE_Database.

The model has 953 reactions, 1034 metabolites and 697 genes. Metabolites by compartment: cytosol 991, extracellular 43.
The model file names no subsystems; reactions are grouped by the subsystem or pathway that their identifiers have in BiGG, VMH, KEGG or MetaCyc, so a group may be only a fragment of its pathway.

Subsystems (reactions, genes):
- Reactions with no subsystem: 122, 108
- Purine metabolism: 81, 93
- Pyrimidine metabolism: 69, 69
- Exchange and demand reactions: 44, 0
- Transport: 40, 0
- Fatty acid biosynthesis: 39, 13
- Glycolysis / Gluconeogenesis: 26, 32
- Aminoacyl-tRNA biosynthesis: 21, 34
- Metabolism of xenobiotics by cytochrome P450: 21, 5
- Galactose metabolism: 17, 32
- Cysteine and methionine metabolism: 17, 21
- Folate biosynthesis: 15, 10
- One carbon pool by folate: 15, 11
- Starch and sucrose metabolism: 15, 16
- Pentose phosphate pathway: 15, 22
- Phenylalanine, tyrosine and tryptophan biosynthesis: 14, 18
- Nicotinate and nicotinamide metabolism: 13, 16
- Terpenoid backbone biosynthesis: 13, 12
- Arginine and proline metabolism: 13, 16
- Amino sugar and nucleotide sugar metabolism: 12, 13
- Glycerophospholipid metabolism: 12, 9
- Valine, leucine and isoleucine degradation: 12, 3
- Porphyrin and chlorophyll metabolism: 12, 14
- Peptidoglycan biosynthesis: 11, 17
- Alanine, aspartate and glutamate metabolism: 11, 15
- Phenylalanine metabolism: 10, 14
- Pyruvate metabolism: 9, 18
- Drug metabolism - other enzymes: 9, 12
- Fatty acid elongation: 9, 5
- Fructose and mannose metabolism: 9, 17
- Pantothenate and CoA biosynthesis: 9, 7
- Glycerolipid metabolism: 8, 13
- Limonene and pinene degradation: 8, 3
- Selenocompound metabolism: 7, 17
- Streptomycin biosynthesis: 7, 12
- Glycine, serine and threonine metabolism: 7, 10
- Glutathione metabolism: 7, 5
- Ubiquinone and other terpenoid-quinone biosynthesis: 7, 3
- Methane metabolism: 7, 6
- Vitamin B6 metabolism: 6, 3
- Inositol phosphate metabolism: 6, 3
- Pentose and glucuronate interconversions: 6, 8
- Butanoate metabolism: 6, 7
- Propanoate metabolism: 5, 11
- Riboflavin metabolism: 5, 8
- Histidine metabolism: 5, 6
- Sulfur metabolism: 4, 4
- Lysine biosynthesis: 4, 9
- Drug metabolism - cytochrome P450: 4, 4
- Aminobenzoate degradation: 4, 12
- Fatty Acid Degradation: 3, 7
- Xylene degradation: 3, 3
- Benzoate degradation: 3, 3
- Taurine and hypotaurine metabolism: 3, 4
- Nitrogen metabolism: 3, 9
- Lysine degradation: 3, 6
- D-Glutamine and D-glutamate metabolism: 3, 4
- D-Alanine metabolism: 3, 4
- Glyoxylate and dicarboxylate metabolism: 3, 4
- Synthesis and degradation of ketone bodies: 3, 3
- Nitrotoluene degradation: 3, 2
- Cyanoamino acid metabolism: 3, 3
- Thiamine metabolism: 3, 4
- Styrene degradation: 2, 6
- Ascorbate and aldarate metabolism: 2, 9
- Lipoic acid metabolism: 2, 3
- Sphingolipid metabolism: 2, 2
- Arachidonic acid metabolism: 2, 2
- Carbon fixation in photosynthetic organisms: 2, 3
- Naphthalene degradation: 2, 3
- Retinol metabolism: 2, 4
- Tryptophan metabolism: 2, 5
- Phenylpropanoid biosynthesis: 2, 3
- Biotin metabolism: 2, 1
- Valine, leucine and isoleucine biosynthesis: 2, 1
- yersiniabactin biosynthesis: 2, 0
- peptidoglycan biosynthesis II (staphylococci): 2, 0
- Chlorocyclohexane and chlorobenzene degradation: 1, 2
- enterobacterial common antigen biosynthesis: 1, 1
- pyruvate fermentation to acetate and lactate I: 1, 4
- Citrate cycle (TCA cycle): 1, 2
- Glycosphingolipid biosynthesis - ganglio series: 1, 2
- Steroid hormone biosynthesis: 1, 1
- molybdenum cofactor biosynthesis: 1, 2
- trehalose degradation I (low osmolarity): 1, 1
- citrate lyase activation: 1, 3
- glycerol degradation V: 1, 6
- Chloroalkane and chloroalkene degradation: 1, 3
- Tyrosine metabolism: 1, 3
- Caprolactam degradation: 1, 2
- N-Glycan biosynthesis: 1, 4
- Biosynthesis of vancomycin group antibiotics: 1, 1
- Biosynthesis of ansamycins: 1, 2
- Penicillin and cephalosporin biosynthesis: 1, 2
- superpathway of seleno-compound metabolism: 1, 1
- Biosynthesis of unsaturated fatty acids: 1, 2
- superpathway of cytosolic glycolysis (plants), pyruvate dehydrogenase and TCA cycle: 1, 1
- lactose degradation II: 1, 1
- Zeatin biosynthesis: 1, 1
- cyanate degradation: 1, 1
- beta-Alanine metabolism: 1, 1
- unsaturated, even numbered fatty acid beta-oxidation: 1, 1
- L-proline biosynthesis II (from arginine): 1, 0
- 6'-dechloromelleolide F biosynthesis: 1, 0
- superpathway of coenzyme A biosynthesis III (mammals): 1, 0
- salicylate degradation III: 1, 0
- lovastatin biosynthesis: 1, 0
- lipoate biosynthesis and incorporation (yeast): 1, 0
- rubber biosynthesis: 1, 0
- hydrogen sulfide biosynthesis II (mammalian): 1, 0
- oleate biosynthesis III (cyanobacteria): 1, 0
- poly(ribitol phosphate) wall teichoic acid biosynthesis I (B. subtilis): 1, 0
- nitrogen fixation I (ferredoxin): 1, 0
- hydrogen production I: 1, 0
- archaetidylserine and archaetidylethanolamine biosynthesis: 1, 0

Biomass reaction Biomass Reaction: 0.4 Protein biosynthesis + 0.15 RNA transcription + 0.05 DNA replication + 0.05 Lipid + 0.2 Cell Wall polymer + 0.2 Cofactor Pool + 20 H2O + 20 ATP => Biomass + 20 ADP + 20 Phosphate